A KEGG organism pathway
Organism: Rickettsia bellii OSU 85-389 (Prokaryotes > Bacteria > Alphaproteobacteria > Rickettsia)
Derived from the reference map by orthology, which does not show that the pathway is active here.

Reactions:
* L-Leucine <=> 4-Methyl-2-oxopentanoate. L-Leucine + 2-Oxoglutarate <=> 4-Methyl-2-oxopentanoate + L-Glutamate (R01090, EC 2.6.1.42). Catalysed by branched-chain amino acid aminotransferase: A1I_04815.
* Enzyme N6-(dihydrolipoyl)lysine => Enzyme N6-(lipoyl)lysine. Enzyme N6-(dihydrolipoyl)lysine + NAD+ <=> Enzyme N6-(lipoyl)lysine + NADH + H+ (R07618, EC 1.8.1.4). Catalysed by dihydrolipoyl dehydrogenase: A1I_03305, A1I_07480.
* Propanoyl-CoA => (S)-Methylmalonyl-CoA. ATP + Propanoyl-CoA + HCO3- <=> ADP + Orthophosphate + (S)-Methylmalonyl-CoA (R01859, EC 6.4.1.3). Catalysed by propionyl-CoA carboxylase alpha subunit: A1I_05330; propionyl-CoA carboxylase beta subunit: A1I_05340.
* Acetyl-CoA <=> Acetoacetyl-CoA. 2 Acetyl-CoA <=> CoA + Acetoacetyl-CoA (R00238, EC 2.3.1.9). Catalysed by acetyl-CoA C-acetyltransferase: A1I_07215.
* Acetoacetate <=> Acetoacetyl-CoA. Succinyl-CoA + Acetoacetate <=> Succinate + Acetoacetyl-CoA (R00410, EC 2.8.3.5). Catalysed by 3-oxoacid CoA-transferase subunit A: A1I_03610; 3-oxoacid CoA-transferase subunit B: A1I_03605.
* L-Valine <=> 3-Methyl-2-oxobutanoic acid. L-Valine + 2-Oxoglutarate <=> 3-Methyl-2-oxobutanoic acid + L-Glutamate (R01214, EC 2.6.1.42). Catalysed by branched-chain amino acid aminotransferase: A1I_04815.
* L-Isoleucine <=> (S)-3-Methyl-2-oxopentanoic acid. L-Isoleucine + 2-Oxoglutarate <=> (S)-3-Methyl-2-oxopentanoic acid + L-Glutamate (R02199, EC 2.6.1.42). Catalysed by branched-chain amino acid aminotransferase: A1I_04815.

This pathway is Valine, leucine and isoleucine degradation - Rickettsia bellii OSU 85-389.
KEGG pathway rbo00280
Class: Metabolism > Amino acid metabolism
